phosphopantothenate biosynthesis I in Hyphomicrobium nitrativorans
Subsystem of Hyphomicrobium-nitrativorans (paromita98/RECONSTRUCTION-OF-GENOME-SCALE-METABOLIC-MODEL), a genome-scale metabolic model of Hyphomicrobium nitrativorans. It holds 6 reactions and 3 genes.

1. 2-dehydropantoate formaldehyde-lyase (3-methyl-2-oxobutanoate-forming), EC 2.1.2.11
   Formaldehyde + 3-Methyl-2-oxobutanoate → 2-Dehydropantoate  (cytosol)
   Genes: NC_022997_1_591676_590864

2. 5,10-Methylenetetrahydrofolate:3-methyl-2-oxobutanoate hydroxymethyltransferase, EC 2.1.2.11
   H2O + 5-10-Methylenetetrahydrofolate + 3-Methyl-2-oxobutanoate ⇌ Tetrahydrofolate + 2-Dehydropantoate  (cytosol)
   Genes: NC_022997_1_591676_590864

3. (R)-Pantoate:beta-alanine ligase (AMP-forming), EC 6.3.2.1
   ATP + beta-Alanine + Pantoate → 2 H+ + AMP + PPi + PAN  (cytosol)
   Genes: NC_022997_1_3136630_3137418

4. ATP:pantothenate 4'-phosphotransferase, EC 2.7.1.33
   ATP + PAN → H+ + ADP + 4-phosphopantothenate  (cytosol)
   Genes: NC_022997_1_424530_425453

5. ATP:pantothenate 4'-phosphotransferase, EC 2.7.1.33
   ATP + Pantetheine → H+ + ADP + Phosphopantetheine  (cytosol)
   Genes: NC_022997_1_424530_425453

6. ATP:pantothenate 4'-phosphotransferase, EC 2.7.1.33
   ATP + N-Pantothenoylcysteine → H+ + ADP + (R)-4'-Phosphopantothenoyl-L-cysteine  (cytosol)
   Genes: NC_022997_1_424530_425453